TCA Cycle (PW686430)

Organism: Dyadobacter fermentans DSM 18053
Category: Metabolic
Propagated by homology from PW000779

Description:
The citric acid cycle (also named tricarboxylic acid (TCA) cycle or the Krebs cycle), is a collection of 9 enzyme-catalyzed chemical reactions that occur in all living cells undergoing aerobic respiration. The citric acid cycle itself was officially identified in 1937 by Hans Adolf Krebs, who received the Nobel Prize for this discovery in 1953. In eukaryotes, the citric acid cycle occurs in the mitochondria. In prokaryotes, the TCA cycle occurs in the cytoplasm. The TCA cycle starts with acetyl-CoA, which is the “fuel†for the entire cycle. This important molecule comes from the breakdown of glycogen (a stored form of glucose), fats, and many amino acids. At beginning, acetyl-CoA first transfers its 2-carbon acetyl group to the 4-carbon acceptor compound called oxaloacetate to form the 6-carbon compound (citrate) for which the cycle is named. The resulting citrate will have numbers of chemical transformations, whereby it loses one carboxyl group (leading to the 5-carbon compound called alpha-ketoglutarate) and then a second carboxyl group (leading to the 4-carbon compound called succinate). Succinate molecule is further oxidized to fumarate, then malate and finally oxaloacetate. The regeneration of the 4-carbon oxaloacetate, allows the TCA cycle to continue. Oxidation step generates energy that is transferring energy-rich electrons for NAD+ to form NADH in TCA cycle. Each acetyl group will generate 3 NADH in TCA cycle.